1953132.0 (lanl/friendlyNets): Reactions with no subsystem
Organism: Armatimonadetes bacterium UBA5352
156 reactions and 119 genes.

- Myristoyl-ACP + CoA <=> Myristoyl-CoA + ACP in the cytosol. [Acyl-carrier-protein] acetyltransferase, encoded by MCX8052754.1.
- Octodecanoyl-ACP + CoA + H+ <=> strcoa + ACP in the cytosol. stearyl-ACP:[acyl-carrier-protein] transferase (EC 2.3.1.3), encoded by MCX8052754.1.
- hexadecenoate + ATP + ACP => Hexadecenoyl-ACP + PPi + AMP + 2 H+ in the cytosol. acyl-[acyl-carrier-protein] synthetase  (n-C16:1) (EC 6.2.1.20), encoded by MCX8052756.1.
- ddca + ATP + ACP => PPi + AMP + H+ + Dodecanoyl-ACP in the cytosol. laurate-[acyl-carrier-protein] ligase (EC 6.2.1.20), encoded by MCX8052756.1.
- Glycerol-3-phosphate + Dodecanoyl-ACP => 1-dodecanoyl-sn-glycerol 3-phosphate + ACP in the cytosol. glycerol-3-phosphate acyltransferase (C12:0) (EC 2.3.1.15), encoded by MCX8052756.1.
- tetradecenoate + ATP + ACP => PPi + AMP + 2 H+ + Tetradecenoyl-ACP in the cytosol. acyl-[acyl-carrier-protein] synthetase  (n-C14:1) (EC 6.2.1.20), encoded by MCX8052756.1.
- Tetradecenoyl-ACP + 2 H+ + Glycerol-3-phosphate => 1-tetradec-7-enoyl-sn-glycerol 3-phosphate + ACP in the cytosol. glycerol-3-phosphate acyltransferase (C14:1) (EC 2.3.1.15), encoded by MCX8052756.1.
- 0.00280616 Heme + 0.00280616 Riboflavin + 0.00280616 Siroheme + 0.00280616 FMN + 0.00280616 Spermidine + 0.0311453 Phosphatidylglycerol dioctadecanoyl + 0.00280616 Pyridoxal phosphate + 0.00280616 GSH + 0.0250106 core oligosaccharide lipid A + 0.00280616 2-Demethylmenaquinone 8 + 0.00280616 Ca2+ + 0.00280616 Putrescine + 0.0311453 Stearoylcardiolipin (B. subtilis) + 0.00280616 Cl- + 0.00280616 FAD + 0.285438 L-Lysine + 0.00280616 Calomide + 0.00280616 Tetrahydrofolate + 0.00280616 Ubiquinone-8 + 0.00280616 Fe2+ + 0.0250106 Peptidoglycan polymer (n subunits) + 0.00280616 Menaquinone 8 + 0.00280616 NAD + 40.1102 ATP + 0.219088 L-Glutamate + 0.0908319 UTP + 0.00280616 CoA + 0.0311453 phosphatidylethanolamine dioctadecanoyl + 0.00280616 Sulfate + 0.427934 L-Alanine + DNA replication + 0.00280616 Mn2+ + 0.00280616 Zn2+ + 0.211073 L-Threonine + 0.00280616 10-Formyltetrahydrofolate + 0.00280616 BIOT + 0.00280616 ACP + 0.246697 L-Arginine + 0.00280616 S-Adenosyl-L-methionine + 0.0157642 TTP + Protein biosynthesis + 0.135407 GTP + 0.375389 L-Leucine + 0.00280616 Co2+ + 0.00280616 Cu2+ + 0.200831 L-Aspartate + 0.184355 L-Proline + 0.0841036 CTP + 0.241799 L-Isoleucine + 0.219088 L-Glutamine + 0.00280616 NADP + 0.00280616 5-Methyltetrahydrofolate + 0.50987 Glycine + 0.154519 L-Phenylalanine + RNA transcription + 0.0162769 dCTP + 0.200831 L-Asparagine + 0.127801 L-Methionine + 0.00280616 UDP-N-acetylglucosamine + 0.0157642 dATP + 0.352233 L-Valine + 0.0250106 Bactoprenyl diphosphate + 0.120677 L-Tyrosine + 0.0472019 L-Tryptophan + 0.0162769 dGTP + 0.00280616 fe3 + 0.0761465 L-Cysteine + 0.00280616 TPP + 0.0792636 L-Histidine + 35.5403 H2O + 0.179456 L-Serine + 0.00280616 K+ + 0.00280616 Mg => Biomass + 0.00280616 Dimethylbenzimidazole + 0.00280616 apo-ACP + 40 ADP + 40 H+ + 0.4846 PPi + 39.9972 Phosphate + 0.0250106 Peptidoglycan polymer (n-1 subunits) + 0.00280616 Cobinamide in the cytosol. biomass, no gene assigned.
- Prenol-45n teichoic acid-glucose substituted + Peptidoglycan polymer (n-1 subunits) <=> glycerol teichoic acid (n=45), linked, glucose substituted + H+ + Undecaprenylphosphate in the cytosol. Teichoic acid (glucose substituted) export (EC 3.6.3.40), encoded by MCX8053851.1.
- Prenol-45n teichoic acid + Peptidoglycan polymer (n-1 subunits) <=> glycerol teichoic acid (n=45), linked, unsubstituted + H+ + Undecaprenylphosphate in the cytosol. Teichoic acid (unsubstituted) export (EC 3.6.3.40), encoded by MCX8053851.1.
- Prenol-45n teichoic acid-alanine substituted + Peptidoglycan polymer (n-1 subunits) <=> glycerol teichoic acid (n=45), linked, D-ala substituted + H+ + Undecaprenylphosphate in the cytosol. Teichoic acid (D-alanine substituted) export (EC 3.6.3.40), encoded by MCX8053851.1.
- Undecaprenyl-diphospho-N-acetylmuramoyl--N-acetylglucosamine-L-ala-D-glu-meso-2-6-diaminopimeloyl-D-ala-D-ala + Peptidoglycan polymer (n-1 subunits) <=> Bactoprenyl diphosphate + Peptidoglycan polymer (n subunits) in the cytosol. Peptidoglycan subunit synthesis, encoded by MCX8052437.1.
- => DNA replication in the cytosol. DNA replication, encoded by MCX8053248.1 or ((MCX8053997.1 or MCX8053838.1) and MCX8053593.1 and MCX8052211.1 and (MCX8053877.1 or MCX8052735.1) and MCX8053121.1 and MCX8053439.1 and MCX8053122.1 and MCX8053879.1 and (MCX8053706.1 or MCX8053486.1) and MCX8052863.1 and MCX8052510.1).
- H2O + gly-asp-L <=> Glycine + L-Aspartate in the cytosol. aminopeptidase (EC 3.4.13.18), encoded by MCX8052647.1 or MCX8053849.1 or MCX8052401.1.
- Gly-Phe + H2O <=> L-Phenylalanine + Glycine in the cytosol. Gly-Phe aminopeptidase (EC 3.4.11.2), encoded by MCX8052647.1 or MCX8053849.1 or MCX8052401.1.
- L-alanylglycine + H2O <=> L-Alanine + Glycine in the cytosol. aminopeptidase (EC 3.4.13.18), encoded by MCX8052647.1 or MCX8053849.1 or MCX8052401.1.
- Gly-Tyr + H2O <=> L-Tyrosine + Glycine in the cytosol. Gly-Try aminopeptidase (EC 3.4.11.2), encoded by MCX8052647.1 or MCX8053849.1 or MCX8052401.1.
- Gly-Gln + H2O <=> Glycine + L-Glutamine in the cytosol. aminopeptidase (EC 3.4.13.18), encoded by MCX8052647.1 or MCX8053849.1 or MCX8052401.1.
- Gly-Cys + H2O <=> Glycine + L-Cysteine in the cytosol. Gly-Cys aminopeptidase (EC 3.4.11.2), encoded by MCX8052647.1 or MCX8053849.1 or MCX8052401.1.
- gly-glu-L + H2O <=> L-Glutamate + Glycine in the cytosol. methionyl aminopeptidase, encoded by MCX8052647.1 or MCX8053849.1 or MCX8052401.1.
- ala-L-glu-L + H2O <=> L-Glutamate + L-Alanine in the cytosol. methionyl aminopeptidase, encoded by MCX8052647.1 or MCX8053849.1 or MCX8052401.1.
- ala-L-Thr-L + H2O <=> L-Threonine + L-Alanine in the cytosol. methionyl aminopeptidase, encoded by MCX8052647.1 or MCX8053849.1 or MCX8052401.1.
- Ala-Gln + H2O <=> L-Alanine + L-Glutamine in the cytosol. aminopeptidase (EC 3.4.13.18), encoded by MCX8052647.1 or MCX8053849.1 or MCX8052401.1.
- ala-L-asp-L + H2O <=> L-Alanine + L-Aspartate in the cytosol. aminopeptidase (EC 3.4.13.18), encoded by MCX8052647.1 or MCX8053849.1 or MCX8052401.1.
- Ala-His + H2O <=> L-Alanine + L-Histidine in the cytosol. aminopeptidase (EC 3.4.13.18), encoded by MCX8052647.1 or MCX8053849.1 or MCX8052401.1.
- met-L-ala-L + H2O + H+ <=> L-Alanine + L-Methionine in the cytosol. methionyl aminopeptidase, encoded by MCX8052647.1 or MCX8053849.1 or MCX8052401.1.
- ATP + L-Alanine + UDP-MurNAc => H2O + ADP + Phosphate + UDP-N-acetylmuramoyl-L-alanine in the cytosol. UDP-N-acetylmuramate-alanine ligase, no gene assigned.
- Gly-Met + H2O <=> Glycine + L-Methionine in the cytosol. aminopeptidase (EC 3.4.13.18), encoded by MCX8052647.1 or MCX8053849.1 or MCX8052401.1.
- Gly-Leu + H2O <=> Glycine + L-Leucine in the cytosol. Gly-Leu aminopeptidase (EC 3.4.11.2), encoded by MCX8052647.1 or MCX8053849.1 or MCX8052401.1.
- gly-asn-L + H2O <=> L-Asparagine + Glycine in the cytosol. methionyl aminopeptidase, encoded by MCX8052647.1 or MCX8053849.1 or MCX8052401.1.
- 1-tetradecanoyl-sn-glycerol 3-phosphate + H+ + Myristoyl-ACP => 1,2-ditetradecanoyl-sn-glycerol 3-phosphate + ACP in the cytosol. 1-tetradecanoyl-sn-glycerol 3-phosphate O-acyltransferase (n-C14:0) (EC 2.3.1.51), encoded by MCX8053009.1.
- LACT + H2O <=> D-Glucose + Galactose in the cytosol. Lactose galactohydrolase (EC 3.2.1.108, 3.2.1.23), encoded by MCX8053301.1.
- D-Glucose <=> D-Fructose in the cytosol. D-glucose aldose-ketose-isomerase (EC 5.3.1.5), encoded by MCX8053492.1.
- D-Glucose + Amylotriose => H2O + Maltotetraose in the cytosol. Maltodextrin glucosidase (maltotetraose), no gene assigned.
- Maltotetraose + Glucose-1-phosphate => Maltopentaose + Phosphate in the cytosol. Maltodextrin phosphorylase (maltopentaose), no gene assigned.
- Maltopentaose => Amylose in the cytosol. alpha-amylase, no gene assigned.
- Amylose => Glycogen in the cytosol. 1,4-alpha-glucan branching enzyme (EC 2.4.1.18), no gene assigned.
- H2O + Glycogen => D-Glucose + glycogen(n-1) in the cytosol. glucan 1,4-alpha-glucosidase, no gene assigned.
- Phosphate + Glycogen => Glucose-1-phosphate + glycogen(n-1) in the cytosol. 1,4-alpha-glucan-branching enzyme, no gene assigned.
- H2O + 2 Glucose-1-phosphate => 2 Phosphate + Maltose in the cytosol. alpha-D-Glucose-1-phosphate:alpha-D-glucose-1-phosphate 4-alpha-D-glucosyltransferase (dephosphorylating) (EC 2.4.1.139), no gene assigned.
- 1,2-Diacyl-sn-glycerol ditetradec-7-enoyl + ATP => 1,2-ditetradec-7-enoyl-sn-glycerol 3-phosphate + ADP in the cytosol. diacylglycerol kinase (n-C14:1) (EC 2.7.1.107), encoded by MCX8053031.1.
- 1,2-Dianteisoheptadecanoyl-sn-glycerol + ATP <=> 1,2-dianteisoheptadecanoyl-sn-glycerol 3-phosphate + ADP in the cytosol. anteisoheptadecanoyl-Diacylglycerol kinase (EC 2.7.1.107), encoded by MCX8053031.1.
- 5-methyl-3-hydroxy-hexanoyl-ACP <=> 5-methyl-trans-hex-2-enoyl-ACP + H2O in the cytosol. 5-methyl-3-hydroxy-hexanoyl-ACP hydro-lyase (EC 4.2.1.0), encoded by MCX8052806.1 or MCX8053569.1.
- H2S2O3 + trdrd + O-Acetyl-L-serine => Acetate + Sulfite + L-Cysteine + trdox + H+ in the cytosol. O3-acetyl-L-serine:thiosulfate 2-amino-2-carboxyethyltransferase (reducing, L-cysteine-forming) (EC 2.5.1.47, 2.5.1.49), encoded by MCX8053372.1 or MCX8053540.1 or MCX8053418.1.
- Glycerophosphoglycerol + H2O => Glycerol-3-phosphate + Glycerol + H+ in the cytosol. Glycerophosphodiester phosphodiesterase (Glycerophosphoglycerol) (EC 3.1.4.46), encoded by MCX8052700.1.
- Glycerophosphoserine + H2O <=> L-Serine + H+ + Glycerol-3-phosphate in the cytosol. Glycerophosphodiester phosphodiesterase (Glycerophosphoserine) (EC 3.1.4.46), encoded by MCX8052700.1.
- L-Serine + CDP-1,2-dioctadecanoylglycerol => CMP + 2 H+ + phosphatidylserine dioctadecanoyl in the cytosol. Phosphatidylserine syntase (n-C18:0) (EC 2.7.8.8), no gene assigned.
- phosphatidylserine dioctadecanoyl + 2 H+ => phosphatidylethanolamine dioctadecanoyl + CO2 in the cytosol. Phosphatidylserine decarboxylase (n-C18:0) (EC 4.1.1.65), encoded by MCX8052377.1.
- Palmitoyl-ACP + 2 H+ + Glycerol-3-phosphate => 1-hexadecanoyl-sn-glycerol 3-phosphate + ACP in the cytosol. glycerol-3-phosphate acyltransferase (C16:0) (EC 2.3.1.15), encoded by MCX8052756.1.
- Glycerol-3-phosphate + CDP-1,2-dioctadecanoylglycerol => CMP + Phosphatidylglycerophosphate dioctadecanoyl in the cytosol. Phosphatidylglycerol synthase (n-C18:0) (EC 2.7.8.5), no gene assigned.
- Phosphatidylglycerophosphate dioctadecanoyl + H2O => Phosphate + H+ + Phosphatidylglycerol dioctadecanoyl in the cytosol. phosphatidylglycerol phosphate phosphatase (n-C18:0) (EC 3.1.3.27), no gene assigned.
- 2 Phosphatidylglycerol dioctadecanoyl => Glycerol + Stearoylcardiolipin (B. subtilis) in the cytosol. stearoyl-cardiolipin synthase, no gene assigned.
- Glycerol + cardiolipin tetraoctadecanoyl => 2 Phosphatidylglycerol dioctadecanoyl in the cytosol. cardiolipin synthase (periplasmic, n-C18:0), no gene assigned.
- 1,2-dioctadecanoyl-sn-glycerol 3-phosphate + Phosphatidylglycerol dioctadecanoyl => cardiolipin tetraoctadecanoyl + H2O in the cytosol. cardiolipin hydrolase (periplasm, n-C18:0), no gene assigned.
- phosphatidylserine ditetradecanoyl + 2 H+ => phosphatidylethanolamine ditetradecanoyl + CO2 in the cytosol. Phosphatidylserine decarboxylase (n-C14:0) (EC 4.1.1.65), encoded by MCX8052377.1.
- 7-methyl-3-hydroxy-octanoyl-ACP <=> 7-methyl-trans-oct-2-enoyl-ACP + H2O in the cytosol. 7-methyl-3-hydroxy-octanoyl-ACP hydro-lyase (EC 4.2.1.0), encoded by MCX8052806.1 or MCX8053569.1.
- TTP + NAD => dTDP + NADP + H+ in the cytosol. NAD kinase (dTTP) (EC 2.7.1.23), encoded by MCX8053533.1.
- Palmitoyllipoteichoic acid (n=24), linked, unsubstituted + 24 UDP-N-acetylglucosamine <=> Palmitoyllipoteichoic acid (n=24), linked, N-acetyl-D-glucosamine + 24 UDP in the cytosol. palmitoyl-lipoteichoic acid synthesis (n=24), linked, N-acetylglucosamine substituted (EC 2.7.8.-), encoded by MCX8052171.1.
- gly-pro-L + H2O => L-Proline + Glycine in the cytosol. methionyl aminopeptidase, encoded by MCX8052647.1 or MCX8053849.1 or MCX8052401.1.
- 1,2-Diisopentadecanoyl-sn-glycerol + ATP <=> 1,2-diisopentadecanoyl-sn-glycerol 3-phosphate + ADP in the cytosol. isopentadecanoyl-Diacylglycerol kinase (EC 2.7.1.107), encoded by MCX8053031.1.
- Anteisopentadecanoyllipoteichoic acid (n=24), linked, unsubstituted + 24 UDP-N-acetylglucosamine <=> Anteisopentadecanoyllipoteichoic acid (n=24), linked, N-acetyl-D-glucosamine + 24 UDP in the cytosol. anteisopentadecanoyl-lipoteichoic acid synthesis (n=24), linked, N-acetylglucosamine substituted (EC 2.7.8.-), encoded by MCX8052171.1.
- 1,2-Diacyl-sn-glycerol dioctadec-11-enoyl + ATP <=> 1,2-dioctadec-11-enoyl-sn-glycerol 3-phosphate + ADP in the cytosol. diacylglycerol kinase (n-C18:1) (EC 2.7.1.107), encoded by MCX8053031.1.
- 1,2-Diacyl-sn-glycerol dihexadecanoyl + ATP => 1,2-dihexadecanoyl-sn-glycerol 3-phosphate + ADP in the cytosol. diacylglycerol kinase (n-C16:0) (EC 2.7.1.107), encoded by MCX8053031.1.
- Undecaprenyl-diphospho-N-acetylmuramoyl-(N-acetylglucosamine)-L-alanyl-D-glutamyl-L-lysyl-D-alanyl-D-alanine + ATP + NH3 => Undecaprenyl-diphospho-N-acetylmuramoyl-(N-acetylglucosamine)-L-alanyl-D-glutaminyl-L-lysyl-D-alanyl-D-alanine + ADP + Phosphate + H+ in the cytosol. Undecaprenyl-diphospho-N-acetylmuramoyl-(N-acetylglucosamine)- (EC 6.3.1.2), encoded by MCX8054018.1.
- 11-methyl-3-hydroxy-dodecanoyl-ACP <=> 11-methyl-trans-dodec-2-enoyl-ACP + H2O in the cytosol. 11-methyl-3-hydroxy-dodecanoyl-ACP hydro-lyase (EC 4.2.1.0), encoded by MCX8052806.1 or MCX8053569.1.
- Diisohexadecanoylphosphatidylserine + 2 H+ => Diisohexadecanoylphosphatidylethanolamine + CO2 in the cytosol. isohexadecanoyl-phosphatidylserine decarboxylase (EC 4.1.1.65), encoded by MCX8052377.1.
- => RNA transcription in the cytosol. RNA transcription, encoded by (MCX8053535.1 or MCX8053952.1 or MCX8053161.1) and MCX8052759.1 and MCX8053249.1 and (MCX8053535.1 or MCX8053952.1 or MCX8053161.1) and MCX8053529.1 and MCX8052560.1.
- (R)-3-hydroxy-cis-dodec-5-enoyl-[acyl-carrier protein] <=> trans-3-cis-5-dodecenoyl-[acyl-carrier protein] + H2O in the cytosol. 3-hydroxyacyl-[acyl-carrier-protein] dehydratase (n-C12:1) (EC 4.2.1.61), encoded by MCX8052806.1 or MCX8053569.1.
- two linked disacharide pentapeptide and tetrapeptide murein units (uncrosslinked, middle of chain) + H2O <=> D-Alanine + two linked disacharide tetrapeptide murein units (uncrosslinked, middle of chain) in the cytosol. murein D,D-carboxypeptidase (murein5p4p) (periplasm) (EC 3.4.16.4), encoded by MCX8052977.1 or MCX8053120.1.
- two disacharide linked murein units, pentapeptide crosslinked tetrapeptide (A2pm->D-ala) (middle of chain) + H2O <=> D-Alanine + two disacharide linked murein units, tetrapeptide corsslinked tetrapeptide (A2pm->D-ala) (middle of chain) in the cytosol. murein D,D-carboxypeptidase (murein5px4p) (periplasm) (EC 3.4.16.4), encoded by MCX8052977.1 or MCX8053120.1.
- two disacharide linked murein units, tetrapeptide corsslinked tetrapeptide (A2pm->D-ala) (middle of chain) + H2O <=> two linked disacharide tetrapeptide murein units (uncrosslinked, middle of chain) in the cytosol. murein D,D-endopeptidase (murein4px4p) (periplasm), encoded by MCX8052977.1 or MCX8053120.1.
- 14-methyl-3-hydroxy-hexa-decanoyl-ACP <=> 14-methyl-trans-hexa-dec-2-enoyl-ACP + H2O in the cytosol. 14-methyl-3-hydroxy-hexa-decanoyl-ACP hydro-lyase (EC 4.2.1.0), encoded by MCX8052806.1 or MCX8053569.1.
- Phosphatidylglycerol dihexadecanoyl + applipoprotein <=> 2-Acyl-sn-glycero-3-phosphoglycerol hexadecanoyl + H+ + Lipoprotein in the cytosol. apolipoprotein N-acyltransferase (phosphatidylglycerol, periplasm), encoded by MCX8052788.1.
- applipoprotein + phosphatidylethanolamine dihexadecanoyl <=> Lipoprotein + 2-Acyl-sn-glycero-3-phosphoethanolamine (n-C16:0) + H+ in the cytosol. apolipoprotein N-acyltransferase (phosphatidylethanolamine, periplasm), encoded by MCX8052788.1.
- Ala-Leu + H2O => L-Alanine + L-Leucine in the cytosol. aminopeptidase (EC 3.4.13.18), encoded by MCX8052647.1 or MCX8053849.1 or MCX8052401.1.
- phosphatidylserine didodecanoyl + 2 H+ => phosphatidylethanolamine didodecanoyl + CO2 in the cytosol. Phosphatidylserine decarboxylase (n-C12:0) (EC 4.1.1.65), encoded by MCX8052377.1.
- 15-methyl-3-hydroxy-hexa-decanoyl-ACP <=> 15-methyl-trans-hexa-dec-2-enoyl-ACP + H2O in the cytosol. 15-methyl-3-hydroxy-hexa-decanoyl-ACP hydro-lyase (EC 4.2.1.0), encoded by MCX8052806.1 or MCX8053569.1.
- => Protein biosynthesis in the cytosol. Protein biosynthesis, encoded by MCX8053623.1 or (MCX8053836.1 and MCX8052493.1 and MCX8053476.1 and MCX8052210.1 and MCX8052834.1 and MCX8053624.1 and MCX8052666.1 and MCX8052651.1 and MCX8052652.1 and MCX8053793.1 and MCX8052655.1 and MCX8053919.1 and (MCX8053835.1 or MCX8053416.1) and MCX8052662.1 and MCX8052751.1 and MCX8052665.1 and MCX8052803.1 and MCX8053474.1 and MCX8052659.1 and MCX8052804.1 and MCX8052528.1 and MCX8052802.1 and MCX8052657.1 and MCX8053070.1 and MCX8052650.1 and MCX8052578.1 and (MCX8053437.1 or MCX8054034.1) and MCX8053631.1 and MCX8053259.1 and MCX8052663.1 and MCX8053008.1 and MCX8052660.1 and MCX8052583.1 and MCX8053625.1 and MCX8052653.1 and MCX8052654.1 and MCX8053628.1 and MCX8052691.1 and MCX8052664.1 and MCX8052872.1 and MCX8052658.1) or MCX8052261.1 or MCX8053626.1.
- Dianteisopentadecanoylphosphatidylserine + 2 H+ => Dianteisopentadecanoylphosphatidylethanolamine + CO2 in the cytosol. anteisopentadecanoyl-phosphatidylserine decarboxylase (EC 4.1.1.65), encoded by MCX8052377.1.
- GDP-L-rhamnose + NADP <=> GDP-4-oxo-L-rhamnose + NADPH + H+ in the cytosol. dTDP-6-deoxy-L-mannose:NADP+ 4-oxidoreductase (EC 1.1.1.133), encoded by MCX8053071.1.
- phosphatidylserine dihexadec-9-enoyl + 2 H+ => phosphatidylethanolamine dihexadec-9enoyl + CO2 in the cytosol. Phosphatidylserine decarboxylase (n-C16:1) (EC 4.1.1.65), encoded by MCX8052377.1.
- D-mannitol-1-phosphate + NAD <=> NADH + H+ + D-fructose-6-phosphate in the cytosol. D-Mannitol-1-phosphate:NAD+ 5-oxidoreductase (EC 1.1.1.17), encoded by MCX8053463.1.
- D-glucose-6-phosphate <=> D-fructose-6-phosphate in the cytosol. D-glucose-6-phosphate aldose-ketose-isomerase (EC 5.3.1.9), encoded by MCX8053944.1.
- PPi + D-fructose-6-phosphate => Phosphate + H+ + D-fructose-1,6-bisphosphate in the cytosol. diphosphate:D-fructose-6-phosphate 1-phosphotransferase (EC 2.7.1.90), no gene assigned.
- N-Acetyl-D-glucosamine(anhydrous)N-Acetylmuramyl-tripeptide + H2O <=> L-alanine-D-glutamate-meso-2,6-diaminoheptanedioate + N-Acetyl-D-glucosamine(anhydrous)N-Acetylmuramic acid in the cytosol. N-Acetyl-D-glucosamine(anhydrous)N-Acetylmuramyl-tripeptide amidase, encoded by MCX8052715.1.
- 1,6-anhydrous-N-Acetylmuramyl-tripeptide + H2O <=> 1,6-anhydrous-N-Acetylmuramate + L-alanine-D-glutamate-meso-2,6-diaminoheptanedioate in the cytosol. anhydrous-N-Acetylmuramyl-tripeptide amidase, encoded by MCX8052715.1.
- 1,6-anhydrous-N-Acetylmuramyl-tetrapeptide + H2O <=> L-alanine-D-glutamate-meso-2,6-diaminoheptanedioate-D-alanine + 1,6-anhydrous-N-Acetylmuramate in the cytosol. anhydrous-N-Acetylmuramyl-tetrapeptide amidase, encoded by MCX8052715.1.
- N-Acetyl-D-glucosamine(anhydrous)N-Acetylmuramyl-tetrapeptide + H2O <=> L-alanine-D-glutamate-meso-2,6-diaminoheptanedioate-D-alanine + N-Acetyl-D-glucosamine(anhydrous)N-Acetylmuramic acid in the cytosol. N-Acetyl-D-glucosamine(anhydrous)N-Acetylmuramyl-tetrapeptide amidase, encoded by MCX8052715.1.
- 1,2-Diisohexadecanoyl-sn-glycerol + ATP => 1,2-diisohexadecanoyl-sn-glycerol 3-phosphate + ADP in the cytosol. isohexadecanoyl-Diacylglycerol kinase (EC 2.7.1.107), encoded by MCX8053031.1.
- 1,2-Diacyl-sn-glycerol dioctadecanoyl + ATP => 1,2-dioctadecanoyl-sn-glycerol 3-phosphate + ADP in the cytosol. diacylglycerol kinase (n-C18:0) (EC 2.7.1.107), encoded by MCX8053031.1.
- CTP + 1,2-dioctadecanoyl-sn-glycerol 3-phosphate => CDP-1,2-dioctadecanoylglycerol + PPi + H+ in the cytosol. CDP-diacylglycerol synthetase (n-C18:0) (EC 2.7.7.41), no gene assigned.
- 1-Deoxy-D-xylulose + ATP => 1-deoxy-D-xylulose5-phosphate + ADP + H+ in the cytosol. 1-Deoxy-D-xylulose kinase (EC 2.7.1.-), encoded by MCX8053056.1.
- 1,3-Bisphospho-D-glycerate + H2O => Phosphate + H+ + 3-Phosphoglycerate in the cytosol. 3-Phospho-D-glyceroyl phosphate phosphohydrolase (EC 3.6.1.7), encoded by MCX8053813.1.
- Diisopentadecanoylphosphatidylserine + 2 H+ => Diisopentadecanoylphosphatidylethanolamine + CO2 in the cytosol. isopentadecanoyl-phosphatidylserine decarboxylase (EC 4.1.1.65), encoded by MCX8052377.1.
- Octadecenoyl-ACP + 1-octadec-11-enoyl-sn-glycerol 3-phosphate + H+ => ACP + 1,2-dioctadec-11-enoyl-sn-glycerol 3-phosphate in the cytosol. 1-octadec-7-enoyl-sn-glycerol 3-phosphate O-acyltransferase (n-C18:1) (EC 2.3.1.51), encoded by MCX8053009.1.
- 1,2-Diisoheptadecanoyl-sn-glycerol + ATP <=> 1,2-diisoheptadecanoyl-sn-glycerol 3-phosphate + ADP in the cytosol. isoheptadecanoyl-Diacylglycerol kinase (EC 2.7.1.107), encoded by MCX8053031.1.
- R-3-Hydroxyoctadecanoyl-acyl-carrierprotein- <=> trans-octadec-2-enoyl-[acyl-carrier protein] + H2O in the cytosol. 3-hydroxyacyl-[acyl-carrier-protein] dehydratase (n-C18:0) (EC 4.2.1.61), encoded by MCX8052806.1 or MCX8053569.1.
- phosphatidylserine dihexadecanoyl + 2 H+ => CO2 + phosphatidylethanolamine dihexadecanoyl in the cytosol. Phosphatidylserine decarboxylase (n-C16:0) (EC 4.1.1.65), encoded by MCX8052377.1.
- 10-methyl-3-hydroxy-dodecanoyl-ACP <=> 10-methyl-trans-dodec-2-enoyl-ACP + H2O in the cytosol. 10-methyl-3-hydroxy-dodecanoyl-ACP hydro-lyase (EC 4.2.1.0), encoded by MCX8052806.1 or MCX8053569.1.
- hexadecanoyl-acp + Malonyl-acyl-carrierprotein- => CO2 + ACP + 3-Oxooctodecanoyl-ACP in the cytosol. 3-Oxooctodecanoyl-ACP:malonyl-[acyl-carrier-protein] C-acyltransferase (decarboxylating) (EC 2.3.1.0), encoded by MCX8052757.1.
- 3-Oxooctodecanoyl-ACP + NADPH + H+ <=> 3-Hydroxyoctodecanoyl-ACP + NADP in the cytosol. 3-Hydroxyoctodecanoyl-ACP:NADP+ oxidoreductase (EC 1.1.1.0), encoded by MCX8052755.1.
- 3-Hydroxyoctodecanoyl-ACP <=> trans-Octodec-2-enoyl-ACP + H2O in the cytosol. trans-Octodec-2-enoyl-ACP hydro-lyase (EC 4.2.1.0), encoded by MCX8052806.1 or MCX8053569.1.
- Isopentadecanoyllipoteichoic acid (n=24), linked, unsubstituted + 24 UDP-N-acetylglucosamine <=> Isopentadecanoyllipoteichoic acid (n=24), linked, N-acetyl-D-glucosamine + 24 UDP in the cytosol. isopentadecanoyl-lipoteichoic acid synthesis (n=24), linked, N-acetylglucosamine substituted (EC 2.7.8.-), encoded by MCX8052171.1.
- 1,2-Dianteisopentadecanoyl-sn-glycerol + ATP <=> 1,2-dianteisopentadecanoyl-sn-glycerol 3-phosphate + ADP in the cytosol. anteisopentadecanoyl-Diacylglycerol kinase (EC 2.7.1.107), encoded by MCX8053031.1.
- Diisotetradecanoylphosphatidylserine + 2 H+ => Diisotetradecanoylphosphatidylethanolamine + CO2 in the cytosol. isotetradecanoyl-phosphatidylserine decarboxylase (EC 4.1.1.65), encoded by MCX8052377.1.
- H2O + Glycerone-phosphate => Glycerone + Phosphate in the cytosol. Glycerone phosphate phosphohydrolase (alkaline optimum) (EC 3.1.3.1, 3.1.3.2), encoded by MCX8053914.1.
- Dianteisoheptadecanoylphosphatidylserine + 2 H+ => Dianteisoheptadecanoylphosphatidylethanolamine + CO2 in the cytosol. anteisoheptadecanoyl-phosphatidylserine decarboxylase (EC 4.1.1.65), encoded by MCX8052377.1.
- 4-methyl-3-hydroxy-hexanoyl-ACP <=> 4-methyl-trans-hex-2-enoyl-ACP + H2O in the cytosol. 4-methyl-3-hydroxy-hexanoyl-ACP hydro-lyase (EC 4.2.1.0), encoded by MCX8052806.1 or MCX8053569.1.
- Stearoyllipoteichoic acid (n=24), linked, unsubstituted + 24 UDP-N-acetylglucosamine <=> Stearoyllipoteichoic acid (n=24), linked, N-acetyl-D-glucosamine + 24 UDP in the cytosol. stearoyl-lipoteichoic acid synthesis (n=24), linked, N-acetylglucosamine substituted (EC 2.7.8.-), encoded by MCX8052171.1.
- phosphatidylserine ditetradec-7-enoyl + 2 H+ => phosphatidylethanolamine ditetradec-7-enoyl + CO2 in the cytosol. Phosphatidylserine decarboxylase (n-C14:1) (EC 4.1.1.65), encoded by MCX8052377.1.
- Isohexadecanoyllipoteichoic acid (n=24), linked, unsubstituted + 24 UDP-N-acetylglucosamine <=> Isohexadecanoyllipoteichoic acid (n=24), linked, N-acetyl-D-glucosamine + 24 UDP in the cytosol. isohexadecanoyl-lipoteichoic acid synthesis (n=24), linked, N-acetylglucosamine substituted (EC 2.7.8.-), encoded by MCX8052171.1.
- three disacharide linked murein units (tetrapeptide crosslinked tetrapeptide (A2pm->D-ala) & tetrapeptide corsslinked tetrapeptide (A2pm->D-ala)) (middle of chain) + H2O <=> three disacharide linked murein units (tetrapeptide crosslinked tetrapeptide (A2pm->D-ala), one uncrosslinked tetrapaptide) (middle of chain) in the cytosol. murein D,D-endopeptidase (murein4px4px4p) (periplasm), encoded by MCX8052977.1 or MCX8053120.1.
- 1,2-Diacyl-sn-glycerol didodecanoyl + ATP => 1,2-didodecanoyl-sn-glycerol 3-phosphate + ADP in the cytosol. diacylglycerol kinase (n-C12:0) (EC 2.7.1.107), encoded by MCX8053031.1.
- ATP + NH3 + Undecaprenyl-diphospho-N-acetylmuramoyl--N-acetylglucosamine-L-ala-D-glu-meso-2-6-diaminopimeloyl-D-ala-D-ala => Undecaprenyl-diphospho-N-acetylmuramoyl-(N-acetylglucosamine)-L-alanyl-D-glutaminyl-meso-2,6-diaminopimeloyl-D-alanyl-D-alanine + ADP + Phosphate + H+ in the cytosol. Undecaprenyl-diphospho-N-acetylmuramoyl-(N-acetylglucosamine)- (EC 6.3.1.2), encoded by MCX8054018.1.
- phosphatidylserine dioctadec-11-enoyl + 2 H+ => phosphatidylethanolamine dioctadec-11-enoyl + CO2 in the cytosol. Phosphatidylserine decarboxylase (n-C18:1) (EC 4.1.1.65), encoded by MCX8052377.1.
- Diisoheptadecanoylphosphatidylserine + 2 H+ => Diisoheptadecanoylphosphatidylethanolamine + CO2 in the cytosol. isoheptadecanoyl-phosphatidylserine decarboxylase (EC 4.1.1.65), encoded by MCX8052377.1.
- (R)-3-hydroxy-cis-myristol-7-eoyl-[acyl-carrier protein] <=> trans-3-cis-7-myristoleoyl-[acyl-carrier protein] + H2O in the cytosol. 3-hydroxyacyl-[acyl-carrier-protein] dehydratase (n-C14:1) (EC 4.2.1.61), encoded by MCX8052806.1 or MCX8053569.1.
- H2O2 + trdrd => 2 H2O + trdox in the cytosol. hydrogen peroxide reductase (thioredoxin) (EC 1.11.1.-), encoded by MCX8052381.1.
- Myristoyllipoteichoic acid (n=24), linked, unsubstituted + 24 UDP-N-acetylglucosamine <=> Myristoyllipoteichoic acid (n=24), linked, N-acetyl-D-glucosamine + 24 UDP in the cytosol. myristoyl-lipoteichoic acid synthesis (n=24), linked, N-acetylglucosamine substituted (EC 2.7.8.-), encoded by MCX8052171.1.
- Protein dithiol + NADP <=> Protein disulfide + NADPH + H+ in the cytosol. protein-dithiol:NADP+ oxidoreductase (EC 1.8.1.8), encoded by MCX8053334.1.
- 1,2-Diisotetradecanoyl-sn-glycerol + ATP <=> 1,2-diisotetradecanoyl-sn-glycerol 3-phosphate + ADP in the cytosol. isotetradecanoyl-Diacylglycerol kinase (EC 2.7.1.107), encoded by MCX8053031.1.
- Isotetradecanoyllipoteichoic acid (n=24), linked, unsubstituted + 24 UDP-N-acetylglucosamine <=> Isotetradecanoyllipoteichoic acid (n=24), linked, N-acetyl-D-glucosamine + 24 UDP in the cytosol. isotetradecanoyl-lipoteichoic acid synthesis (n=24), linked, N-acetylglucosamine substituted (EC 2.7.8.-), encoded by MCX8052171.1.
- H2O + TTP => PPi + 2 H+ + dTMP in the cytosol. Nucleoside triphosphate pyrophosphorylase (dttp) (EC 3.6.1.-), encoded by MCX8053220.1.
- 1,2-Diacyl-sn-glycerol ditetradecanoyl + ATP => ADP + 1,2-ditetradecanoyl-sn-glycerol 3-phosphate in the cytosol. diacylglycerol kinase (n-C14:0) (EC 2.7.1.107), encoded by MCX8053031.1.
- 2-Oxobutyrate + 2-Hydroxyethyl-ThPP <=> TPP + 2-Aceto-2-hydroxybutanoate in the cytosol. (S)-2-Aceto-2-hydroxybutanoate pyruvate-lyase (carboxylating) (EC 2.2.1.6), encoded by MCX8053326.1 and MCX8053325.1.
- 1,2-Diacyl-sn-glycerol dihexadec-9-enoyl + ATP => 1,2-dihexadec-9-enoyl-sn-glycerol 3-phosphate + ADP in the cytosol. diacylglycerol kinase (n-C16:1) (EC 2.7.1.107), encoded by MCX8053031.1.
- Reduced-Flavoproteins + 2 Cbi(II) + 2 ATP <=> Oxidized-Flavoproteins + 3 H+ + 2 Triphosphate + 2 Adenosyl cobinamide in the cytosol. rxn42230_c0 (EC 2.5.1.17), encoded by MCX8053237.1.
- AMP + Triphosphate <=> ADP + PPi in the cytosol. adenylate kinase (Inorganic triphosphate), encoded by MCX8052648.1.
- Corrinoid + Acetyl-CoA + 2 H+ <=> CO + Methylcorrinoid + CoA in the cytosol. acetyl-CoA:corrinoid protein O-acetyltransferase (EC 2.3.1.169), encoded by MCX8052563.1.
- 5-Hydroxyisourate + H2O => CO2 + H+ + (R)-Allantoin in the cytosol. rxn04132, no gene assigned.
- H2O + 5-Hydroxyisourate => Allantoin + CO2 + H+ in the cytosol. rxn04133, no gene assigned.
- Glyoxalate + NH3 => Iminoglycine + H2O in the cytosol. RXN-13329, no gene assigned.
- all-trans-Heptaprenyl diphosphate + Isopentenyldiphosphate => Farnesylfarnesylgeraniol + PPi + H+ in the cytosol. rxn12008 (EC 2.5.1.-), no gene assigned.
- Succinylbenzoyl-CoA => CoA + 1-4-Dihydroxy-2-naphthoate in the cytosol. O-Succinylbenzoyl-CoA 1,4-dihydroxy-2-naphthoate-lyase (EC 4.1.3.36), no gene assigned.
- heptosyl-heptosyl-kdo2-lipidA + ATP => phospho-heptosyl-heptosyl-kdo2-lipidA + ADP + 4 H+ in the cytosol. LPS heptose kinase I (LPS core synthesis), no gene assigned.
- ADP-L-glycero-D-manno-heptose + phospho-heptosyl-heptosyl-kdo2-lipidA => ADP + heptosyl-phospho-heptosyl-heptosyl-kdo2-lipidA in the cytosol. heptosyltransferase III (LPS core synthesis), no gene assigned.
- heptosyl-phospho-heptosyl-heptosyl-kdo2-lipidA + ATP => phospho-heptosyl-phospho-heptosyl-heptosyl-kdo2-lipidA + ADP + H+ in the cytosol. LPS heptose kinase II (LPS core synthesis), no gene assigned.
- CMP-KDO + phospho-heptosyl-phospho-heptosyl-heptosyl-kdo2-lipidA => CMP + H+ + kdo-phospho-heptosyl-phospho-heptosyl-heptosyl-kdo2-lipidA in the cytosol. 3-deoxy-D-manno-octulosonic acid transferase III (LPS core biosynthesis), no gene assigned.
- kdo-phospho-heptosyl-phospho-heptosyl-heptosyl-kdo2-lipidA + 4 H+ + dTDP-rhamnose => inner core oligosaccharide lipid A + dTDP in the cytosol. rhamnosyltransferase I (LPS core biosynthesis), no gene assigned.
- UDP-glucose + inner core oligosaccharide lipid A => UDP + 4 H+ + glucosyl-inner core oligosaccharide lipid A in the cytosol. glucosyltransferase I (LPS core synthesis), no gene assigned.
- glucosyl-inner core oligosaccharide lipid A + UDP-glucose => galactosyl-glucosyl-inner core oligosaccharide lipid A + UDP in the cytosol. galactosyltransferase I (LPS core synthesis), no gene assigned.
- UDP-glucose + galactosyl-glucosyl-inner core oligosaccharide lipid A => UDP + glucosyl-galactosyl-glucosyl-inner core oligosaccharide lipid A in the cytosol. glucosyltransferase II (LPS core synthesis), no gene assigned.
- glucosyl-galactosyl-glucosyl-inner core oligosaccharide lipid A + UDP-glucose => UDP + glucosyl-glucosyl-galactosyl-glucosyl-inner core oligosaccharide lipid A in the cytosol. glucosyltransferase III (LPS core synthesis), no gene assigned.
- glucosyl-glucosyl-galactosyl-glucosyl-inner core oligosaccharide lipid A + ADP-L-glycero-D-manno-heptose => ADP + core oligosaccharide lipid A in the cytosol. heptosyltransferase IV (LPS core synthesis), no gene assigned.
- 2 O2 + H2S => Sulfate + H+ in the cytosol. Hydrogen sulfide oxidation, no gene assigned.
- GTP + Sulfate + H2O + ATP => Phosphate + GDP + APS + PPi + H+ in the cytosol. Sulfate adenyltransferase, encoded by MCX8052965.1 and MCX8052966.1.
- H2O + Adenosine 3-5-bisphosphate => Phosphate + AMP in the cytosol. Adenosine 3',5'-bisphosphate 3'-phosphohydrolase (EC 3.1.3.7), no gene assigned.
- H2O + AIR => 2 Formate + 4 H+ + 4-Amino-5-phosphomethyl-2-methylpyrimidine in the cytosol. 4-amino-2-methyl-5-phosphomethylpyrimidine synthetase, no gene assigned.
- Chlorophyll b + NADP => 7(1)-Hydroxychlorophyll a + NADPH + O2 in the cytosol. RXN-7678, no gene assigned.
- H2CO3 + Holo-[carboxylase] + ATP => Carboxybiotin-carboxyl-carrier protein + ADP + Phosphate + H+ in the cytosol. biotin-carboxyl-carrier-protein:carbon-dioxide ligase (ADP-forming) (EC 6.3.4.14), encoded by MCX8052266.1 and MCX8052180.1.
- Acetyl-CoA + Carboxybiotin-carboxyl-carrier protein => Malonyl-CoA + Holo-[carboxylase] in the cytosol. Acetyl-CoA:carbon-dioxide ligase (ADP-forming) (EC 6.4.1.2), encoded by MCX8053571.1.
- UTP + Pyruvate => UDP + Phosphoenolpyruvate + H+ in the cytosol. UTP:pyruvate 2-O-phosphotransferase (EC 2.7.1.40), encoded by MCX8052766.1.
- Reducedferredoxin + CO2 + Acetyl-CoA + H+ <=> Oxidizedferredoxin + CoA + Pyruvate in the cytosol. pyruvate ferredoxin oxidoreductase (EC 1.2.7.1), encoded by MCX8052809.1 or MCX8052646.1.
- CTP + Pyruvate => Phosphoenolpyruvate + H+ + CDP in the cytosol. CTP:pyruvate 2-O-phosphotransferase (EC 2.7.1.40), encoded by MCX8052766.1.
- H2O + ATP + CO2 + Pyruvate => ADP + Phosphate + Oxaloacetate + 2 H+ in the cytosol. pyruvate carboxylase, no gene assigned.
- Indolepyruvate + CoA + Oxidizedferredoxin <=> S-2-(Indol-3-yl)acetyl-CoA + CO2 + Reducedferredoxin in the cytosol. 3-(indol-3-yl)pyruvate:ferredoxin oxidoreductase (decarboxylating,CoA-indole-acetylating) (EC 1.2.7.8), encoded by MCX8053585.1 or MCX8053902.1.